Inorganic Ion Transport and Metabolism in an organism or community that the file does not name
Subsystem of target_model_Cluster30_nrps (kaist-sbml/gem), a genome-scale metabolic model of an organism or community that the file does not name. It holds 44 reactions and 124 genes.

- arsenate + 2 mycothiol (reduced) -> H2O + mycothiol (oxidized - dimer) + arsenite in the cytoplasm. arsenate reductase (EC 1.20.4.1), encoded by SAP1_RS30985.
- H+ [extracellular] + Calcium [cytoplasm] <-> H+ [cytoplasm] + Calcium [extracellular]. calcium (Ca+2) transport in/out via proton antiport, encoded by SAP1_RS32385.
- H2O [cytoplasm] + Cadmium [cytoplasm] + ATP [cytoplasm] -> ADP [cytoplasm] + Phosphate [cytoplasm] + Cadmium [extracellular] + H+ [cytoplasm]. Cadmium (Cd+2) ABC transporter, encoded by SAP1_RS03595 or SAP1_RS27580.
- H+ [extracellular] + Cadmium [cytoplasm] <-> H+ [cytoplasm] + Cadmium [extracellular]. cadmium (Cd+2) transport in/out via proton antiport, encoded by SAP1_RS26120 or SAP1_RS38430 or SAP1_RS26120 or SAP1_RS38430.
- 2 Chloride [extracellular] + H+ [cytoplasm] -> 2 Chloride [cytoplasm] + H+ [extracellular]. chloride transport out via proton antiport (2:1), encoded by SCO5964 or SCO6320.
- Ferricoelichelin [extracellular] + H2O [cytoplasm] + ATP [cytoplasm] -> Phosphate [cytoplasm] + Ferricoelichelin [cytoplasm] + H+ [cytoplasm] + ADP [cytoplasm]. ferricoelichelin transport via ABC system, encoded by (SCO0494 and SAP1_RS03510 and SAP1_RS33475 and SAP1_RS17215 and SAP1_RS33470 and SAP1_RS33465) or (SAP1_RS17215 and SAP1_RS03515 and SCO7399 and SAP1_RS37140 and SAP1_RS03510 and SAP1_RS33475).
- Coelichelin (unloaded) [cytoplasm] + H+ [extracellular] -> H+ [cytoplasm] + Coelichelin (unloaded) [extracellular]. coelichelin secretion, encoded by SAP1_RS08350 and SAP1_RS14580 and SAP1_RS27415 and SAP1_RS37890 and SAP1_RS29380 and SAP1_RS29385 and SAP1_RS37185 and SAP1_RS20080 and SAP1_RS20980 and SAP1_RS08325 and SAP1_RS12390 and SAP1_RS12395 and SAP1_RS04840 and SAP1_RS14575 and SAP1_RS14570 and SAP1_RS08355 and SAP1_RS22095 and SAP1_RS29425 and SAP1_RS14585 and SAP1_RS27415.
- H2O [cytoplasm] + ATP [cytoplasm] + Fe3+ [extracellular] -> ADP [cytoplasm] + Phosphate [cytoplasm] + H+ [cytoplasm] + Fe3+ [cytoplasm]. iron (III) transport via ABC system (EC 3.6.3.30), encoded by SAP1_RS12990 and SAP1_RS26625 and SAP1_RS27045 and SAP1_RS12740 and SAP1_RS16400 and SAP1_RS16075 and SAP1_RS11505 and SAP1_RS18175 and SAP1_RS30505 and SAP1_RS33750 and SAP1_RS07480 and SAP1_RS07485 and SAP1_RS16780 and SAP1_RS38120 and SAP1_RS16355 and SAP1_RS34955 and SAP1_RS17250 and SAP1_RS13535 and SAP1_RS07200 and SAP1_RS33010 and SAP1_RS37140 and SAP1_RS08300 and SAP1_RS18825 and SAP1_RS09125 and SAP1_RS16485 and SAP1_RS13675 and SAP1_RS34590 and SAP1_RS25125 and SAP1_RS09210 and SAP1_RS14445 and SAP1_RS38140 and SAP1_RS32520 and SAP1_RS10380 and SAP1_RS18285 and SAP1_RS17815 and SAP1_RS30550 and SAP1_RS20530 and SAP1_RS11250 and SAP1_RS15560 and SAP1_RS32405 and SCO5924 and SCO5925.
- H2O [cytoplasm] + Ferrioxamine B [extracellular] + ATP [cytoplasm] -> ADP [cytoplasm] + Ferrioxamine B [cytoplasm] + Phosphate [cytoplasm] + H+ [cytoplasm]. ferrioxamine B transport via ABC system, encoded by (SAP1_RS17215 and SAP1_RS03515 and SCO7399 and SAP1_RS37140 and SAP1_RS03510 and SAP1_RS33475) or SAP1_RS27285.
- H2O [cytoplasm] + ATP [cytoplasm] + Ferrioxamine E [extracellular] -> ADP [cytoplasm] + Phosphate [cytoplasm] + H+ [cytoplasm] + Ferrioxamine E [cytoplasm]. ferrioxamine E transport via ABC system, encoded by SAP1_RS27285.
- magnesium [extracellular] -> magnesium [cytoplasm]. magnesium (+2) transport in via diffusion, encoded by SAP1_RS32320 or SAP1_RS34225 or SAP1_RS10750 or SAP1_RS16165.
- magnesium [extracellular] + ATP [cytoplasm] + H2O [cytoplasm] -> ADP [cytoplasm] + magnesium [cytoplasm] + Phosphate [cytoplasm] + H+ [cytoplasm]. Magnesium (Mg+2) ABC transporter  (uptake), encoded by SAP1_RS20205.
- H+ [extracellular] + Mn2+ [cytoplasm] -> Mn2+ [extracellular] + H+ [cytoplasm]. manganese (Mn+2) transport out via proton antiport, encoded by SAP1_RS26120 or SAP1_RS38430 or SAP1_RS26120 or SAP1_RS38430.
- H2O [cytoplasm] + Molybdate [extracellular] + ATP [cytoplasm] -> ADP [cytoplasm] + Phosphate [cytoplasm] + H+ [cytoplasm] + Molybdate [cytoplasm]. molybdate transport via ABC system (EC 3.6.3.29), encoded by SAP1_RS09115 and SAP1_RS09120 and SAP1_RS12990 and SAP1_RS26625 and SAP1_RS27045 and SAP1_RS12740 and SAP1_RS11505 and SAP1_RS27875 and SAP1_RS18175 and SAP1_RS07480 and SAP1_RS07485 and SAP1_RS16780 and SAP1_RS13535 and SAP1_RS33010 and SAP1_RS37140 and SAP1_RS09125 and SAP1_RS13675 and SAP1_RS34590 and SAP1_RS25125 and SAP1_RS09210 and SAP1_RS38140 and SAP1_RS10380 and SAP1_RS18285 and SAP1_RS17815 and SAP1_RS20530 and SAP1_RS15560 and SAP1_RS32405.
- H+ [extracellular] + Sodium [cytoplasm] -> H+ [cytoplasm] + Sodium [extracellular]. sodium transport out via proton antiport, encoded by SAP1_RS32385.
- Sodium [cytoplasm] + 2 H+ [extracellular] -> 2 H+ [cytoplasm] + Sodium [extracellular]. sodium proton antiporter (H:NA is 2), encoded by SAP1_RS23830 or SAP1_RS23830.
- Ammonium [extracellular] <-> Ammonium [cytoplasm]. ammonia reversible transport, encoded by SAP1_RS28945 or SAP1_RS13840.
- Nitric oxide [extracellular] <-> Nitric oxide [cytoplasm]. NO transport (diffusion), spontaneous (no gene).
- O2 [extracellular] <-> O2 [cytoplasm]. o2 transport via diffusion, spontaneous (no gene).
- Phosphate [extracellular] + H+ [extracellular] <-> Phosphate [cytoplasm] + H+ [cytoplasm]. phosphate reversible transport via symport, encoded by SAP1_RS21085 or SAP1_RS33095.
- H2O [cytoplasm] + Phosphate [extracellular] + ATP [cytoplasm] -> ADP [cytoplasm] + 2 Phosphate [cytoplasm] + H+ [cytoplasm]. phosphate transport via ABC system (uptake), encoded by (SAP1_RS12990 and SAP1_RS27045 and SAP1_RS18175 and SAP1_RS21080 and SAP1_RS33010 and SAP1_RS37140 and SAP1_RS38140 and SAP1_RS10380 and SAP1_RS15560 and SAP1_RS32405 and SAP1_RS21075 and SAP1_RS21070 and SAP1_RS21065) or SCO2428 or (SAP1_RS21080 and SCO6815 and SCO6816).
- H+ [extracellular] + Sulfate [extracellular] -> H+ [cytoplasm] + Sulfate [cytoplasm]. sulfate transport in via proton symport, encoded by SCO3276.
- H2O [cytoplasm] + Sulfate [extracellular] + ATP [cytoplasm] -> ADP [cytoplasm] + Sulfate [cytoplasm] + Phosphate [cytoplasm] + H+ [cytoplasm]. sulfate transport via ABC system (EC 3.6.3.25), encoded by SAP1_RS09115 and SAP1_RS09120 and SAP1_RS12990 and SAP1_RS26625 and SAP1_RS27045 and SAP1_RS12740 and SAP1_RS11505 and SAP1_RS27875 and SAP1_RS18175 and SAP1_RS07480 and SAP1_RS07485 and SAP1_RS16780 and SAP1_RS13535 and SAP1_RS33010 and SAP1_RS37140 and SAP1_RS09125 and SAP1_RS13675 and SAP1_RS34590 and SAP1_RS25125 and SAP1_RS09210 and SAP1_RS38140 and SAP1_RS10380 and SAP1_RS18285 and SAP1_RS17815 and SAP1_RS20530 and SAP1_RS15560 and SAP1_RS32405.
- H2O [cytoplasm] + tungstate [extracellular] + ATP [cytoplasm] -> ADP [cytoplasm] + Phosphate [cytoplasm] + tungstate [cytoplasm] + H+ [cytoplasm]. tungstate transport via ABC system, encoded by SAP1_RS09115 and SAP1_RS09120 and SAP1_RS12990 and SAP1_RS26625 and SAP1_RS27045 and SAP1_RS12740 and SAP1_RS11505 and SAP1_RS27875 and SAP1_RS18175 and SAP1_RS07480 and SAP1_RS07485 and SAP1_RS16780 and SAP1_RS13535 and SAP1_RS33010 and SAP1_RS37140 and SAP1_RS09125 and SAP1_RS13675 and SAP1_RS34590 and SAP1_RS25125 and SAP1_RS09210 and SAP1_RS38140 and SAP1_RS10380 and SAP1_RS18285 and SAP1_RS17815 and SAP1_RS20530 and SAP1_RS15560 and SAP1_RS32405.
- Co2+ [extracellular] -> Co2+ [cytoplasm]. cobalt transport in via permease (no H+), encoded by SAP1_RS32320 or SAP1_RS34225 or SAP1_RS10750 or SAP1_RS16165.
- H+ [extracellular] + Co2+ [cytoplasm] -> H+ [cytoplasm] + Co2+ [extracellular]. cobalt (Co+2) transport out via proton antiport, encoded by SAP1_RS26120 or SAP1_RS38430 or SAP1_RS26120 or SAP1_RS38430.
- H2O [cytoplasm] + Cu+ [cytoplasm] + ATP [cytoplasm] -> ADP [cytoplasm] + Cu+ [extracellular] + Phosphate [cytoplasm] + H+ [cytoplasm]. Copper (Cu +1) ABC transporter, encoded by SAP1_RS03595 or SAP1_RS27580 or SAP1_RS05100.
- Cu+ [extracellular] + H+ [cytoplasm] -> Cu+ [cytoplasm] + H+ [extracellular]. copper transport in via proton antiport, no gene assigned.
- O2 + 4 Cu+ + 4 H+ -> 4 Cu2+ + 2 H2O in the cytoplasm. Cuprous Oxidase (Cu+1), encoded by SCO3439 and SCO3440 and SCO6712.
- H2O [cytoplasm] + Cu2+ [cytoplasm] + ATP [cytoplasm] -> ADP [cytoplasm] + Phosphate [cytoplasm] + H+ [cytoplasm] + Cu2+ [extracellular]. Copper (Cu+2) ABC transporter, encoded by SAP1_RS03595 or SAP1_RS27580.
- Cu2+ [extracellular] -> Cu2+ [cytoplasm]. copper transport in via permease (no H+), no gene assigned.
- H+ [extracellular] + Fe2+ [extracellular] -> H+ [cytoplasm] + Fe2+ [cytoplasm]. iron (II) transport in via proton symport, encoded by SCO4993.
- Fe2+ [cytoplasm] + H+ [extracellular] -> H+ [cytoplasm] + Fe2+ [extracellular]. iron (Fe+2) transport out via proton antiport, encoded by SAP1_RS26120 or SAP1_RS38430 or SAP1_RS26120 or SAP1_RS38430.
- O2 + 4 Fe2+ + 4 H+ -> 4 Fe3+ + 2 H2O in the cytoplasm. ferroxidase (EC 1.16.3.1), encoded by SCO3439 and SCO3440 and SCO6712.
- H2O [cytoplasm] + potassium [extracellular] + ATP [cytoplasm] -> ADP [cytoplasm] + potassium [cytoplasm] + Phosphate [cytoplasm] + H+ [cytoplasm]. Potassium ABC transporter (EC 3.6.3.10, 3.6.3.12), encoded by SAP1_RS05095 and SAP1_RS27580 and SAP1_RS05100 and SAP1_RS05105.
- H+ [extracellular] + potassium [cytoplasm] -> H+ [cytoplasm] + potassium [extracellular]. potassium transport out via proton antiport, encoded by SAP1_RS32385.
- H+ [extracellular] + potassium [extracellular] -> H+ [cytoplasm] + potassium [cytoplasm]. potassium transport in via proton symport, encoded by SAP1_RS22655.
- nickel [extracellular] -> nickel [cytoplasm]. nickel (+2) transport in via permease (no H+), encoded by SAP1_RS32320 or SAP1_RS34225 or SAP1_RS10750 or SAP1_RS16165.
- nickel [cytoplasm] + H+ [extracellular] -> nickel [extracellular] + H+ [cytoplasm]. nickle (Ni+2) transport out via proton antiport, encoded by SAP1_RS26120 or SAP1_RS38430 or SAP1_RS26120 or SAP1_RS38430.
- H2O [cytoplasm] + nickel [extracellular] + ATP [cytoplasm] -> ADP [cytoplasm] + Phosphate [cytoplasm] + nickel [cytoplasm] + H+ [cytoplasm]. nickel transport via ABC system (uptake), encoded by (SCO6451 and SAP1_RS14455 and SAP1_RS16390 and SAP1_RS15865 and SAP1_RS16400 and SAP1_RS29025 and SAP1_RS29020 and SAP1_RS14450 and SAP1_RS15860 and SAP1_RS16360 and SAP1_RS16485 and SAP1_RS16395 and SAP1_RS16490 and SAP1_RS14445) or SAP1_RS20205.
- Nitrite [extracellular] + H+ [extracellular] <-> H+ [cytoplasm] + Nitrite [cytoplasm]. nitrite transport in via proton symport, reversible, encoded by SAP1_RS26475.
- Nitrate [extracellular] + Nitrite [cytoplasm] -> Nitrate [cytoplasm] + Nitrite [extracellular]. nitrate transport in via nitrite antiport, encoded by SAP1_RS26475.
- H+ [extracellular] + Zinc [cytoplasm] -> Zinc [extracellular] + H+ [cytoplasm]. zinc (Zn+2) transport out via proton antiport, encoded by SAP1_RS26120 or SAP1_RS38430 or SAP1_RS26120 or SAP1_RS38430.
- Zinc [extracellular] + H2O [cytoplasm] + ATP [cytoplasm] -> ADP [cytoplasm] + Phosphate [cytoplasm] + H+ [cytoplasm] + Zinc [cytoplasm]. zinc (Zn+2) transport via ABC system (EC 3.6.3.5), encoded by (SCO0473 and SCO0475 and SAP1_RS33475) or (SAP1_RS29150 and SAP1_RS29145 and SAP1_RS29140).

Genes: SAP1_RS30985, SAP1_RS32385, SAP1_RS03595, SAP1_RS27580, SAP1_RS26120, SAP1_RS38430, SCO5964, SCO6320, SAP1_RS32320, SAP1_RS34225, SAP1_RS10750, SAP1_RS16165, SCO0494, SAP1_RS03510, SAP1_RS33475, SAP1_RS17215, SAP1_RS33470, SAP1_RS33465, SAP1_RS03515, SCO7399, SAP1_RS37140, SAP1_RS08350, SAP1_RS14580, SAP1_RS27415, SAP1_RS37890, SAP1_RS29380, SAP1_RS29385, SAP1_RS37185, SAP1_RS20080, SAP1_RS20980, SAP1_RS08325, SAP1_RS12390, SAP1_RS12395, SAP1_RS04840, SAP1_RS14575, SAP1_RS14570, SAP1_RS08355, SAP1_RS22095, SAP1_RS29425, SAP1_RS14585, SAP1_RS05100, SCO3439, SCO3440, SCO6712, SCO4993, SAP1_RS12990, SAP1_RS26625, SAP1_RS27045, SAP1_RS12740, SAP1_RS16400, SAP1_RS16075, SAP1_RS11505, SAP1_RS18175, SAP1_RS30505, SAP1_RS33750, SAP1_RS07480, SAP1_RS07485, SAP1_RS16780, SAP1_RS38120, SAP1_RS16355, SAP1_RS34955, SAP1_RS17250, SAP1_RS13535, SAP1_RS07200, SAP1_RS33010, SAP1_RS08300, SAP1_RS18825, SAP1_RS09125, SAP1_RS16485, SAP1_RS13675, SAP1_RS34590, SAP1_RS25125, SAP1_RS09210, SAP1_RS14445, SAP1_RS38140, SAP1_RS32520, SAP1_RS10380, SAP1_RS18285, SAP1_RS17815, SAP1_RS30550, SAP1_RS20530, SAP1_RS11250, SAP1_RS15560, SAP1_RS32405, SCO5924, SCO5925, SAP1_RS27285, SAP1_RS05095, SAP1_RS05105, SAP1_RS22655, SAP1_RS20205, SAP1_RS09115, SAP1_RS09120, SAP1_RS27875, SAP1_RS23830, SAP1_RS28945, SAP1_RS13840, SCO6451, SAP1_RS14455, SAP1_RS16390, SAP1_RS15865, SAP1_RS29025, SAP1_RS29020, SAP1_RS14450, SAP1_RS15860, SAP1_RS16360, SAP1_RS16395, SAP1_RS16490, SAP1_RS26475, SAP1_RS21085, SAP1_RS33095, SAP1_RS21080, SAP1_RS21075, SAP1_RS21070, SAP1_RS21065, SCO2428, SCO6815, SCO6816, SCO3276, SCO0473, SCO0475, SAP1_RS29150, SAP1_RS29145, SAP1_RS29140